Gut microbiome atlas model msp_0087: genome-scale metabolic model of Lachnospira pectinoschiza (metagenomic species pangenome msp_0087)
An automatically built model of a metagenomic species pangenome from the Human Gut Microbiome Atlas. It has no gene rules.

The model has 1723 reactions, 1667 metabolites and 0 genes. Metabolites by compartment: cytosol 1516, boundary 150, extracellularC 1.
The model file names no subsystems; reactions are grouped by the subsystem or pathway that their identifiers have in BiGG, VMH, KEGG or MetaCyc, so a group may be only a fragment of its pathway.

Subsystems (reactions, genes):
- Reactions with no subsystem: 509, 0
- Transport: 161, 0
- Exchange and demand reactions: 140, 0
- Purine metabolism: 68, 0
- Pyrimidine metabolism: 50, 0
- Fatty acid biosynthesis: 41, 0
- Porphyrin and chlorophyll metabolism: 37, 0
- Cysteine and methionine metabolism: 24, 0
- Arginine and proline metabolism: 24, 0
- Glycine, serine and threonine metabolism: 22, 0
- Glycolysis / Gluconeogenesis: 21, 0
- Amino sugar and nucleotide sugar metabolism: 20, 0
- Pentose and glucuronate interconversions: 20, 0
- Galactose metabolism: 20, 0
- Nicotinate and nicotinamide metabolism: 18, 0
- Glycerophospholipid metabolism: 18, 0
- Starch and sucrose metabolism: 17, 0
- Phenylalanine, tyrosine and tryptophan biosynthesis: 17, 0
- Pentose phosphate pathway: 17, 0
- Aminoacyl-tRNA biosynthesis: 17, 0
- Ubiquinone and other terpenoid-quinone biosynthesis: 16, 0
- One carbon pool by folate: 16, 0
- Terpenoid backbone biosynthesis: 16, 0
- Lysine biosynthesis: 15, 0
- Alanine, aspartate and glutamate metabolism: 14, 0
- Glycerolipid metabolism: 14, 0
- Pantothenate and CoA biosynthesis: 13, 0
- Propanoate metabolism: 12, 0
- Thiamine metabolism: 12, 0
- Fructose and mannose metabolism: 12, 0
- Valine, leucine and isoleucine biosynthesis: 12, 0
- Riboflavin metabolism: 11, 0
- Pyruvate metabolism: 11, 0
- Folate biosynthesis: 11, 0
- Drug metabolism - other enzymes: 11, 0
- Citrate cycle (TCA cycle): 10, 0
- Glyoxylate and dicarboxylate metabolism: 10, 0
- Histidine metabolism: 9, 0
- Fatty Acid Degradation: 9, 0
- Butanoate metabolism: 8, 0
- Primary bile acid biosynthesis: 8, 0
- Lipopolysaccharide biosynthesis: 8, 0
- Peptidoglycan biosynthesis: 8, 0
- Phenylalanine metabolism: 7, 0
- Streptomycin biosynthesis: 7, 0
- Tryptophan metabolism: 7, 0
- Valine, leucine and isoleucine degradation: 7, 0
- Vitamin B6 metabolism: 6, 0
- Sulfur metabolism: 6, 0
- Nitrogen metabolism: 5, 0
- Methane metabolism: 5, 0
- Glutathione metabolism: 5, 0
- Sphingolipid metabolism: 5, 0
- Cyanoamino acid metabolism: 5, 0
- Aminobenzoate degradation: 5, 0
- Steroid hormone biosynthesis: 5, 0
- Chloroalkane and chloroalkene degradation: 5, 0
- Lysine degradation: 4, 0
- Phosphonate and phosphinate metabolism: 4, 0
- Benzoate degradation: 4, 0
- Selenocompound metabolism: 4, 0
- Taurine and hypotaurine metabolism: 3, 0
- D-Glutamine and D-glutamate metabolism: 3, 0
- D-Alanine metabolism: 3, 0
- Carbon fixation in photosynthetic organisms: 3, 0
- beta-Alanine metabolism: 3, 0
- Biotin metabolism: 3, 0
- Inositol phosphate metabolism: 3, 0
- Nitrotoluene degradation: 3, 0
- Synthesis and degradation of ketone bodies: 2, 0
- Polycyclic aromatic hydrocarbon degradation: 2, 0
- L-idonate degradation: 2, 0
- Tyrosine metabolism: 2, 0
- Ascorbate and aldarate metabolism: 2, 0
- Phenylpropanoid biosynthesis: 2, 0
- Styrene degradation: 2, 0
- Butirosin and neomycin biosynthesis: 2, 0
- Naphthalene degradation: 2, 0
- Arachidonic acid metabolism: 2, 0
- adenosylcobalamin biosynthesis II (aerobic): 2, 0
- Biosynthesis of unsaturated fatty acids: 2, 0
- superpathway of fatty acid biosynthesis II (plant): 2, 0
- (aminomethyl)phosphonate degradation: 1, 0
- pyruvate fermentation to acetate and lactate I: 1, 0
- superoxide radicals degradation: 1, 0
- glucose and glucose-1-phosphate degradation: 1, 0
- superpathway of chorismate metabolism: 1, 0
- S-methyl-5-thio-alpha-D-ribose 1-phosphate degradation II: 1, 0
- trehalose biosynthesis I: 1, 0
- beta-alanine biosynthesis II: 1, 0
- superpathway of (Kdo)2-lipid A biosynthesis: 1, 0
- succinoglycan biosynthesis: 1, 0
- sedoheptulose bisphosphate bypass: 1, 0
- Retinol metabolism: 1, 0
- L-lysine biosynthesis I: 1, 0
- Polyketide sugar unit biosynthesis: 1, 0
- glycocholate metabolism (bacteria): 1, 0
- methylglyoxal degradation VI: 1, 0
- superpathway of seleno-compound metabolism: 1, 0
- D-Arginine and D-ornithine metabolism: 1, 0
- enterobacterial common antigen biosynthesis: 1, 0
- lactose degradation II: 1, 0
- poly(ribitol phosphate) wall teichoic acid biosynthesis I (B. subtilis): 1, 0
- Limonene and pinene degradation: 1, 0
- Isoflavonoid biosynthesis: 1, 0
- Biosynthesis of ansamycins: 1, 0
- Bisphenol degradation: 1, 0
- Metabolism of xenobiotics by cytochrome P450: 1, 0
- colanic acid building blocks biosynthesis: 1, 0
- superpathway of L-arginine and L-ornithine degradation: 1, 0
- long-chain fatty acid activation: 1, 0
- hydrogen oxidation II (aerobic, NAD): 1, 0
- N-Glycan biosynthesis: 1, 0
- S-adenosyl-L-methionine cycle I: 1, 0
- Fatty acid elongation: 1, 0
- Ether lipid metabolism: 1, 0
- Glycosphingolipid biosynthesis - ganglio series: 1, 0
- Penicillin and cephalosporin biosynthesis: 1, 0
- hydrogen oxidation III (anaerobic, NADP): 1, 0
- UREA CYCLE: 1, 0
- vancomycin resistance I: 1, 0
- Tropane, piperidine and pyridine alkaloid biosynthesis: 1, 0
- heptadecane biosynthesis: 1, 0
- 9-decynoate biosynthesis: 1, 0
- superpathway of branched chain amino acid biosynthesis: 1, 0
- superpathway of phospholipid biosynthesis I (bacteria): 1, 0
- Flavone and flavonol biosynthesis: 1, 0
- 1,5-anhydrofructose degradation: 1, 0
- sulfide oxidation III (persulfide dioxygenase): 1, 0
- ketogluconate metabolism: 1, 0
- ATP biosynthesis: 1, 0
- L-leucine degradation I: 1, 0

Biomass reaction Biomass_Bacteria: 54.613 H2O + 59.98 ATP + 0.001787 NAD + 4.5e-05 NADH + 0.000335 NADPH + 0.000112 NADP + 0.000168 CoA + 0.01128 NH3 + 0.000223 FAD + 0.000223 Pyridoxal phosphate + 0.000223 S-Adenosyl-L-methionine + 0.000279 Acetyl-CoA + 0.2557 L-Glutamate + 0.000223 Heme + 0.003008 Mn2+ + 0.5953 Glycine + 0.003008 Zn2+ + 0.4991 L-Alanine + 0.2091 GTP + 0.3334 L-Lysine + 0.2342 L-Aspartate + 0.000223 GSH + 0.00376 Sulfate + 0.2874 L-Arginine + 0.1298 CTP + 0.2557 L-Glutamine + 0.2097 L-Serine + 0.000223 TPP + 0.003008 Cu2+ + 0.1493 L-Methionine + 0.1401 UTP + 0.004512 Ca2+ + 0.05523 L-Tryptophan + 0.18 L-Phenylalanine + 0.134 L-Tyrosine + 3.1e-05 Malonyl-CoA + 9.8e-05 Succinyl-CoA + 0.08899 L-Cysteine + 0.000223 Tetrahydrofolate + 0.004512 Cl- + 0.4378 L-Leucine + 0.02481 dATP + 0.03327 Putrescine + 0.0921 L-Histidine + 0.000223 5-10-Methylenetetrahydrofolate + 0.2148 L-Proline + 0.2342 L-Asparagine + 0.003008 Co2+ + 0.4119 L-Valine + 0.2465 L-Threonine + 0.000223 10-Formyltetrahydrofolate + 0.000223 Chorismate + 0.000223 Riboflavin + 0.02561 dGTP + 0.007519 Mg + 0.006744 Spermidine + 0.2823 L-Isoleucine + 0.000223 5-Methyltetrahydrofolate + 0.02561 dCTP + 0.02481 TTP + 0.000223 Siroheme + 5.5e-05 Bactoprenyl diphosphate + 0.006767 Fe2+ + 0.006767 fe3 + 0.001345 two linked disacharide tripeptide murein units (uncrosslinked, middle of chain) + 0.000605 two disacharide linked murein units, tripeptide crosslinked tetrapeptide (A2pm->D-ala) (middle of chain) + 0.005381 two linked disacharide tetrapeptide murein units (uncrosslinked, middle of chain) + 0.005448 two disacharide linked murein units, tetrapeptide corsslinked tetrapeptide (A2pm->D-ala) (middle of chain) + 0.000673 three disacharide linked murein units (tetrapeptide crosslinked tetrapeptide (A2pm->D-ala) & tetrapeptide corsslinked tetrapeptide (A2pm->D-ala)) (middle of chain) => 59.81 ADP + 58.8062 Phosphate + 0.7498 PPi + 59.81 H+ + Biomass